AGORA2 uncultured Clostridium sp ERR1022385: Vitamin B6 metabolism
Organism: uncultured Clostridium sp ERR1022385
6 reactions and 7 genes.

1. O-Phospho-4-hydroxy-L-threonine:2-oxoglutarate aminotransferase (OHPBAT), EC 2.6.1.52
   L-glutamate + 2-Oxo-3-hydroxy-4-phosphobutanoate ⇌ 2-Oxoglutarate + O-Phospho-4-hydroxy-L-threonine  (cytosol)
   Genes: uncultured_Clostridium_sp_ERR1022385.RAST.CDS.3035 or uncultured_Clostridium_sp_ERR1022385.RAST.CDS.3503

2. 4-Hydroxy-L-threonine synthase (4HTHRS), EC 4.2.3.1
   Water + O-Phospho-4-hydroxy-L-threonine → 4-Hydroxy-L-threonine + hydrogenphosphate  (cytosol)
   Genes: uncultured_Clostridium_sp_ERR1022385.RAST.CDS.1040 or uncultured_Clostridium_sp_ERR1022385.RAST.CDS.5873

3. Pyridoxamine Kinase (PYDAMK), EC 2.7.1.35
   ATP + Pyridoxamine → ADP + proton + Pyridoxamine 5-phosphate  (cytosol)
   Genes: uncultured_Clostridium_sp_ERR1022385.RAST.CDS.2112 or uncultured_Clostridium_sp_ERR1022385.RAST.CDS.1679

4. Pyridoxine Kinase (PYDXNK), EC 2.7.1.35
   ATP + Pyridoxine → ADP + proton + Pyridoxine 5-phosphate  (cytosol)
   Genes: uncultured_Clostridium_sp_ERR1022385.RAST.CDS.1679 or uncultured_Clostridium_sp_ERR1022385.RAST.CDS.2112

5. Pyridoxal Kinase (PYDXK), EC 2.7.1.35
   ATP + Pyridoxal → ADP + proton + Pyridoxal 5-phosphate  (cytosol)
   Genes: uncultured_Clostridium_sp_ERR1022385.RAST.CDS.2112 or uncultured_Clostridium_sp_ERR1022385.RAST.CDS.1679

6. Pyridoxal 5-Phosphate Phosphatase (PYDXPP), EC 3.1.3.74
   Water + Pyridoxal 5-phosphate → hydrogenphosphate + Pyridoxal  (cytosol)
   Genes: uncultured_Clostridium_sp_ERR1022385.RAST.CDS.3010

Genes: uncultured_Clostridium_sp_ERR1022385.RAST.CDS.1040, uncultured_Clostridium_sp_ERR1022385.RAST.CDS.5873, uncultured_Clostridium_sp_ERR1022385.RAST.CDS.3035, uncultured_Clostridium_sp_ERR1022385.RAST.CDS.3503, uncultured_Clostridium_sp_ERR1022385.RAST.CDS.2112, uncultured_Clostridium_sp_ERR1022385.RAST.CDS.1679, uncultured_Clostridium_sp_ERR1022385.RAST.CDS.3010